One subsystem of Lactobacillus acetotolerans strain UBA4970 (Tjmoutinho/Lactobacillus), a genome-scale metabolic model of Lactobacillus acetotolerans: 30 reactions and 20 genes.
The model file names no subsystems; reactions are grouped by the subsystem or pathway that their identifiers have in BiGG, VMH, KEGG or MetaCyc, so a group may be only a fragment of its pathway.

reaction | equation | compartment | EC | gene rule | PMID
ATP phosphohydrolase (protein-secreting) | H2O + ATP → ADP + Phosphate + H+ | cytosol | 3.6.1.15, 3.6.1.3, 3.6.1.5 | 1600_._13_._peg_._1209 | -
guanosine-3',5'-bis(diphosphate) 3'-diphosphohydrolase | H2O + Guanosine 3',5'-bis(diphosphate) → PPi + GDP | cytosol | 3.1.7.2 | 1600_._13_._peg_._1253 | -
inosine-5'-phosphate:NADP+ oxidoreductase (aminating) | NADPH + 2 H+ + GMP → NADP + NH3 + IMP | cytosol | 1.6.6.8, 1.7.1.7 | 1600_._13_._peg_._785 | -
IMP:L-aspartate ligase (GDP-forming) | GTP + L-Aspartate + IMP → Phosphate + GDP + 2 H+ + Adenylosuccinate | cytosol | 6.3.4.4 | 1600_._13_._peg_._784 | -
N6-(1,2-dicarboxyethyl)AMP AMP-lyase (fumarate-forming) | Adenylosuccinate ⇌ AMP + Fumarate | cytosol | 4.3.2.2 | 1600_._13_._peg_._783 or 1600_._13_._peg_._783 | -
1-(5'-Phosphoribosyl)-5-amino-4-(N-succinocarboxamide)-imidazole AMP-lyase | SAICAR ⇌ H+ + Fumarate + AICAR | cytosol | 4.3.2.2 | 1600_._13_._peg_._783 or 1600_._13_._peg_._783 | -
IMP:NAD+ oxidoreductase | H2O + NAD + IMP ⇌ NADH + H+ + XMP | cytosol | 1.1.1.205 | 1600_._13_._peg_._816 | -
ATP:AMP phosphotransferase | ATP + AMP + H+ ⇌ 2 ADP | cytosol | 2.7.4.3 | 1600_._13_._peg_._260 | -
ATP:deoxyguanosine 5'-phosphotransferase | ATP + Deoxyguanosine ⇌ ADP + H+ + dGMP | cytosol | 2.7.1.113 | ((1600_._13_._peg_._1328 or 1600_._13_._peg_._1329) and (1600_._13_._peg_._1328 or 1600_._13_._peg_._1329)) or (1600_._13_._peg_._1328 or 1600_._13_._peg_._1329) | -
ATP:(d)GMP phosphotransferase | ATP + H+ + dGMP ⇌ ADP + dGDP | cytosol | 2.7.4.12, 2.7.4.8 | 1600_._13_._peg_._637 or 1600_._13_._peg_._637 | -
Adenosine ribohydrolase | H2O + Adenosine ⇌ D-Ribose + Adenine | cytosol | 3.2.2.1, 3.2.2.7, 3.2.2.8 | 1600_._13_._peg_._887 | -
Xanthosine ribohydrolase | H2O + Xanthosine ⇌ D-Ribose + XAN | cytosol | 3.2.2.1, 3.2.2.8 | 1600_._13_._peg_._887 | -
Inosine ribohydrolase | H2O + Inosine ⇌ D-Ribose + HYXN | cytosol | 3.2.2.1, 3.2.2.2, 3.2.2.8 | 1600_._13_._peg_._887 | -
Guanosine ribohydrolase | H2O + Guanosine ⇌ D-Ribose + Guanine | cytosol | 3.2.2.1, 3.2.2.8 | 1600_._13_._peg_._887 | -
GMP:diphosphate 5-phospho-alpha-D-ribosyltransferase | PPi + H+ + GMP ⇌ PRPP + Guanine | cytosol | 2.4.2.22, 2.4.2.7, 2.4.2.8 | 1600_._13_._peg_._975 | -
IMP:diphosphate phospho-D-ribosyltransferase | PRPP + HYXN → PPi + H+ + IMP | cytosol | 2.4.2.8 | 1600_._13_._peg_._975 | -
AMP:diphosphate phospho-D-ribosyltransferase | PRPP + Adenine → PPi + AMP + H+ | cytosol | 2.4.2.7, 2.4.2.8 | 1600_._13_._peg_._210 | -
XMP:pyrophosphate phosphoribosyltransferase | PRPP + XAN → PPi + H+ + XMP | cytosol | 2.4.2.22, 2.4.2.8 | 1600_._13_._peg_._975 | -
ADPribose ribophosphohydrolase | H2O + ADPribose → AMP + 2 H+ + ribose-5-phosphate | cytosol | 3.6.1.-, 3.6.1.13, 3.6.1.21 | 1600_._13_._peg_._1343 or 1600_._13_._peg_._456 | -
ATP:deoxyadenosine 5'-phosphotransferase | ATP + Deoxyadenosine ⇌ ADP + H+ + dAMP | cytosol | 2.7.1.76 | (1600_._13_._peg_._1328 or 1600_._13_._peg_._1329) and (1600_._13_._peg_._1328 or 1600_._13_._peg_._1329) | -
ATP:dAMP phosphotransferase | ATP + H+ + dAMP ⇌ ADP + dADP | cytosol | 2.7.4.11, 2.7.4.3 | 1600_._13_._peg_._260 | -
ATP:GTP 3'-diphosphotransferase | ATP + GTP ⇌ AMP + 2 H+ + Guanosine 5'-triphosphate,3'-diphosphate | cytosol | 2.7.6.5 | 1600_._13_._peg_._1253 or 1600_._13_._peg_._1350 | -
ATP diphosphate-lyase (cyclizing; 3',5'-cyclic-AMP-forming) | ATP → PPi + H+ + cAMP | cytosol | 4.6.1.1 | 1600_._13_._peg_._1349 or 1600_._13_._peg_._1349 | -
2',3'-Cyclic AMP 3'-nucleotidohydrolase | H2O + 2',3'-Cyclic AMP → H+ + 3'-AMP | cytosol | 3.1.4.16 | 1600_._13_._peg_._72 | -
2',3'-Cyclic GMP 3'-nucleotidohydrolase | H2O + 2',3'-Cyclic GMP → H+ + Gp | cytosol | 3.1.4.16 | 1600_._13_._peg_._72 | -
ATP:adenosine 5'-phosphotransferase | ATP + Adenosine ⇌ ADP + AMP + H+ | cytosol | 2.7.1.20, 2.7.1.74 | 1600_._13_._peg_._419 | -
5-Hydroxyisourate amidohydrolase | H2O + 5-Hydroxyisourate → H+ + 5-Hydroxy-2-oxo-4-ureido-2,5-dihydro-1H-imidazole-5-carboxylate | cytosol | 3.5.2.17 | 1600_._13_._peg_._1030 | -
rxn04457 | 5-Hydroxy-2-oxo-4-ureido-2,5-dihydro-1H-imidazole-5-carboxylate → CO2 + (R)-Allantoin | cytosol | - | - | -
ATP:GMP phosphotransferase | ATP + H+ + GMP ⇌ ADP + GDP | cytosol | 2.7.4.8 | 1600_._13_._peg_._637 or 1600_._13_._peg_._637 | -
dGTP triphosphohydrolase | Deoxyguanosine + Triphosphate → H2O + dGTP | cytosol | 3.1.5.1 | - | -

Subsystem: Purine metabolism